# Metabolic pathways - Lysobacter sp. CW239 (part 3 of 4)
KEGG pathway lyw01100
Organism: Lysobacter sp. CW239 (Prokaryotes > Bacteria > other Gammaproteobacteria > Lysobacter)
The steps and any description are KEGG's general ones. This genome's genes are matched to them by orthology.
Only part of this genome's gene assignments is listed here.

## Thiamine biosynthesis, archaea, AIR (+ NAD+) => TMP/TPP (module M00896, partly present)
Step 5: 4-Amino-5-hydroxymethyl-2-methylpyrimidine diphosphate + 2-(2-Carboxy-4-methylthiazol-5-yl)ethyl phosphate <=> Thiamin monophosphate. Reaction R10712.
Step 6: Thiamin monophosphate <=> Thiamin diphosphate. ATP + Thiamin monophosphate <=> ADP + Thiamin diphosphate (R00617, EC 2.7.4.16). Catalysed by thiamine-monophosphate kinase: thiL (H2514_01815).

## Ornithine-ammonia cycle (module M00978, partly present)
Step 1: Ammonia <=> L-Glutamine. ATP + L-Glutamate + Ammonia <=> ADP + Orthophosphate + L-Glutamine (R00253, EC 6.3.1.2). Catalysed by glutamine synthetase: glnA (H2514_12975).
Step 2: L-Glutamine <=> Carbamoyl phosphate. 2 ATP + L-Glutamine + HCO3- + H2O <=> 2 ADP + Orthophosphate + L-Glutamate + Carbamoyl phosphate (R00575, EC 6.3.5.5). Catalysed by carbamoyl-phosphate synthase large subunit: carB (H2514_07350); carbamoyl-phosphate synthase small subunit: carA (H2514_07355).
Step 3: Carbamoyl phosphate <=> L-Citrulline. Reaction R01398.
Step 4: L-Citrulline <=> N-(L-Arginino)succinate. Reaction R01954.
Step 5: N-(L-Arginino)succinate <=> L-Arginine. N-(L-Arginino)succinate <=> Fumarate + L-Arginine (R01086, EC 4.3.2.1). Catalysed by argininosuccinate lyase: argH (H2514_08750).
Step 6: L-Arginine <=> CO2 + Ammonia. Reaction R13308.

## Serine biosynthesis, glycerate-3P => serine (module M00020, partly present)
Step 1: 3-Phospho-D-glycerate <=> 3-Phosphonooxypyruvate. 3-Phospho-D-glycerate + NAD+ <=> 3-Phosphonooxypyruvate + NADH + H+ (R01513, EC 1.1.1.95). Catalysed by D-3-phosphoglycerate dehydrogenase / 2-oxoglutarate reductase: serA (H2514_08635).
Step 2: 3-Phosphonooxypyruvate <=> O-Phospho-L-serine. O-Phospho-L-serine + 2-Oxoglutarate <=> 3-Phosphonooxypyruvate + L-Glutamate (R04173, EC 2.6.1.52). Catalysed by phosphoserine aminotransferase: serC.
Step 3: O-Phospho-L-serine <=> L-Serine. Reaction R00582.

## Guanine ribonucleotide degradation, GMP => Urate (module M00959, partly present)
Step 1: GMP <=> Guanosine. GMP + H2O <=> Guanosine + Orthophosphate (R01227, EC 3.1.3.5). Catalysed by 5'-nucleotidase: H2514_07535; 5'/3'-nucleotidase: surE.
Step 2: Guanosine <=> Guanine. Guanosine + Orthophosphate <=> Guanine + alpha-D-Ribose 1-phosphate (R02147, EC 2.4.2.1). Catalysed by purine-nucleoside/S-methyl-5'-thioadenosine phosphorylase / adenosine deaminase: pgeF.
Step 3: Guanine <=> Xanthine. Reaction R01676.
Step 4: Xanthine <=> Urate. Reaction R02103 or R02107.

## UDP-GalNAcA biosynthesis, UDP-GlcNAc => UDP-GalNAcA (module M01036, partly present)
Step 1: UDP-N-acetyl-alpha-D-glucosamine <=> UDP-N-acetyl-2-amino-2-deoxy-D-glucuronate. UDP-N-acetyl-alpha-D-glucosamine + 2 NAD+ + H2O <=> UDP-N-acetyl-2-amino-2-deoxy-D-glucuronate + 2 NADH + 2 H+ (R00421, EC 1.1.1.136). Catalysed by UDP-N-acetyl-D-glucosamine/UDP-N-acetyl-D-galactosamine dehydrogenase: tviB (H2514_04850).
Step 2: UDP-N-acetyl-2-amino-2-deoxy-D-glucuronate <=> UDP-N-acetyl-D-galactosaminuronic acid. Reaction R08706.
Step 3: From the substrate of step 1: UDP-N-acetyl-alpha-D-glucosamine <=> UDP-N-acetyl-D-galactosamine. Reaction R00418.
Step 4: UDP-N-acetyl-D-galactosamine <=> UDP-N-acetyl-D-galactosaminuronic acid. UDP-N-acetyl-D-galactosamine + 2 NAD+ + H2O <=> UDP-N-acetyl-D-galactosaminuronic acid + 2 NADH + 2 H+ (R06894, EC 1.1.1.-). Catalysed by UDP-N-acetyl-D-glucosamine/UDP-N-acetyl-D-galactosamine dehydrogenase: tviB.

## Further reactions
* trans-Hexadec-2-enoyl-CoA <=> (S)-3-Hydroxyhexadecanoyl-CoA. (S)-3-Hydroxyhexadecanoyl-CoA <=> trans-Hexadec-2-enoyl-CoA + H2O (R04738, EC 4.2.1.17). Catalysed by 3-hydroxyacyl-CoA dehydrogenase / enoyl-CoA hydratase / 3-hydroxybutyryl-CoA epimerase: H2514_04140.
* (S)-3-Hydroxyhexadecanoyl-CoA <=> 3-Oxopalmitoyl-CoA. (S)-3-Hydroxyhexadecanoyl-CoA + NAD+ <=> 3-Oxopalmitoyl-CoA + NADH + H+ (R04737, EC 1.1.1.35). Catalysed by 3-hydroxyacyl-CoA dehydrogenase / enoyl-CoA hydratase / 3-hydroxybutyryl-CoA epimerase: H2514_04140.
* trans-Tetradec-2-enoyl-CoA <=> (S)-3-Hydroxytetradecanoyl-CoA. (S)-3-Hydroxytetradecanoyl-CoA <=> trans-Tetradec-2-enoyl-CoA + H2O (R04740, EC 4.2.1.17). Catalysed by 3-hydroxyacyl-CoA dehydrogenase / enoyl-CoA hydratase / 3-hydroxybutyryl-CoA epimerase: H2514_04140.
* (S)-3-Hydroxytetradecanoyl-CoA <=> 3-Oxotetradecanoyl-CoA. (S)-3-Hydroxytetradecanoyl-CoA + NAD+ <=> 3-Oxotetradecanoyl-CoA + NADH (R04739, EC 1.1.1.35). Catalysed by 3-hydroxyacyl-CoA dehydrogenase / enoyl-CoA hydratase / 3-hydroxybutyryl-CoA epimerase: H2514_04140.
* 2-trans-Dodecenoyl-CoA <=> (S)-3-Hydroxydodecanoyl-CoA. (S)-3-Hydroxydodecanoyl-CoA <=> 2-trans-Dodecenoyl-CoA + H2O (R04170, EC 4.2.1.17). Catalysed by 3-hydroxyacyl-CoA dehydrogenase / enoyl-CoA hydratase / 3-hydroxybutyryl-CoA epimerase: H2514_04140.
* (S)-3-Hydroxydodecanoyl-CoA <=> 3-Oxododecanoyl-CoA. (S)-3-Hydroxydodecanoyl-CoA + NAD+ <=> 3-Oxododecanoyl-CoA + NADH + H+ (R04741, EC 1.1.1.35). Catalysed by 3-hydroxyacyl-CoA dehydrogenase / enoyl-CoA hydratase / 3-hydroxybutyryl-CoA epimerase: H2514_04140.
* trans-Dec-2-enoyl-CoA <=> (S)-Hydroxydecanoyl-CoA. (S)-Hydroxydecanoyl-CoA <=> trans-Dec-2-enoyl-CoA + H2O (R04744, EC 4.2.1.17). Catalysed by 3-hydroxyacyl-CoA dehydrogenase / enoyl-CoA hydratase / 3-hydroxybutyryl-CoA epimerase: H2514_04140.
* trans-Oct-2-enoyl-CoA <=> (S)-3-Hydroxyoctanoyl-CoA. (S)-3-Hydroxyoctanoyl-CoA <=> trans-Oct-2-enoyl-CoA + H2O (R04746, EC 4.2.1.17). Catalysed by 3-hydroxyacyl-CoA dehydrogenase / enoyl-CoA hydratase / 3-hydroxybutyryl-CoA epimerase: H2514_04140.
* (S)-3-Hydroxyoctanoyl-CoA <=> 3-Oxooctanoyl-CoA. (S)-3-Hydroxyoctanoyl-CoA + NAD+ <=> 3-Oxooctanoyl-CoA + NADH + H+ (R04745, EC 1.1.1.35). Catalysed by 3-hydroxyacyl-CoA dehydrogenase / enoyl-CoA hydratase / 3-hydroxybutyryl-CoA epimerase: H2514_04140.
* trans-Hex-2-enoyl-CoA <=> (S)-Hydroxyhexanoyl-CoA. (S)-Hydroxyhexanoyl-CoA <=> trans-Hex-2-enoyl-CoA + H2O (R04749, EC 4.2.1.17). Catalysed by 3-hydroxyacyl-CoA dehydrogenase / enoyl-CoA hydratase / 3-hydroxybutyryl-CoA epimerase: H2514_04140.
* (S)-Hydroxyhexanoyl-CoA <=> 3-Oxohexanoyl-CoA. (S)-Hydroxyhexanoyl-CoA + NAD+ <=> 3-Oxohexanoyl-CoA + NADH + H+ (R04748, EC 1.1.1.35). Catalysed by 3-hydroxyacyl-CoA dehydrogenase / enoyl-CoA hydratase / 3-hydroxybutyryl-CoA epimerase: H2514_04140.
* Crotonoyl-CoA <=> (S)-3-Hydroxybutanoyl-CoA. (S)-3-Hydroxybutanoyl-CoA <=> Crotonoyl-CoA + H2O (R03026, EC 4.2.1.150, 4.2.1.17). Catalysed by short-chain-enoyl-CoA hydratase: H2514_04755; 3-hydroxyacyl-CoA dehydrogenase / enoyl-CoA hydratase / 3-hydroxybutyryl-CoA epimerase: H2514_04140.
* (S)-3-Hydroxybutanoyl-CoA <=> Acetoacetyl-CoA. (S)-3-Hydroxybutanoyl-CoA + NAD+ <=> Acetoacetyl-CoA + NADH + H+ (R01975, EC 1.1.1.35). Catalysed by 3-hydroxyacyl-CoA dehydrogenase / enoyl-CoA hydratase / 3-hydroxybutyryl-CoA epimerase: H2514_04140.
* Acetyl-CoA <=> Malonyl-CoA. ATP + Acetyl-CoA + HCO3- <=> ADP + Orthophosphate + Malonyl-CoA (R00742, EC 6.4.1.2). Catalysed by acetyl-CoA carboxylase, biotin carboxylase subunit: accC (H2514_11220).
* 3-Hydroxypropionyl-CoA <=> Propenoyl-CoA. 3-Hydroxypropionyl-CoA <=> Propenoyl-CoA + H2O (R03045, EC 4.2.1.17). Catalysed by 3-hydroxyacyl-CoA dehydrogenase / enoyl-CoA hydratase / 3-hydroxybutyryl-CoA epimerase: H2514_04140.
* Malonyl-CoA + Acyl-carrier protein <=> Malonyl-[acyl-carrier protein]. Malonyl-CoA + Acyl-carrier protein <=> CoA + Malonyl-[acyl-carrier protein] (R01626, EC 2.3.1.39). Catalysed by [acyl-carrier-protein] S-malonyltransferase: fabD (H2514_04090).
* Phosphoenolpyruvate <=> Oxaloacetate. Orthophosphate + Oxaloacetate <=> H2O + Phosphoenolpyruvate + CO2 (R00345, EC 4.1.1.31). Catalysed by phosphoenolpyruvate carboxylase: ppc (H2514_12135).
* 5'-Methylthioadenosine <=> S-Methyl-5-thio-D-ribose 1-phosphate. 5'-Methylthioadenosine + Orthophosphate <=> Adenine + S-Methyl-5-thio-D-ribose 1-phosphate (R01402, EC 2.4.2.28). Catalysed by purine-nucleoside/S-methyl-5'-thioadenosine phosphorylase / adenosine deaminase: pgeF.
* S-Methyl-5-thio-D-ribose 1-phosphate <=> S-Methyl-5-thio-D-ribulose 1-phosphate (R04420, EC 5.3.1.23). Catalysed by methylthioribose-1-phosphate isomerase: mtnA (H2514_07705).
* 2,3-Diketo-5-methylthiopentyl-1-phosphate <=> 1,2-Dihydroxy-5-(methylthio)pent-1-en-3-one. 2,3-Diketo-5-methylthiopentyl-1-phosphate + H2O <=> 1,2-Dihydroxy-5-(methylthio)pent-1-en-3-one + Orthophosphate (R07395, EC 3.1.3.77). Catalysed by enolase-phosphatase E1: mtnC (H2514_08665).
* 4-Methylthio-2-oxobutanoic acid <=> L-Methionine. 4-Methylthio-2-oxobutanoic acid + L-Glutamate <=> L-Methionine + 2-Oxoglutarate (R07396, EC 2.6.1.57). Catalysed by aromatic-amino-acid transaminase: H2514_07835.
* alpha-D-Glucose 6-phosphate <=> beta-D-Glucose 6-phosphate (R02739, EC 5.3.1.9). Catalysed by glucose-6-phosphate isomerase: pgi.
* 2-Phosphoglycolate <=> Glycolate. 2-Phosphoglycolate + H2O <=> Glycolate + Orthophosphate (R01334, EC 3.1.3.18). Catalysed by phosphoglycolate phosphatase: H2514_10605.
* Glycolate + Oxygen <=> Glyoxylate + Hydrogen peroxide (R00475, EC 1.1.3.15). Catalysed by glycolate dehydrogenase iron-sulfur subunit: H2514_01440.
* GTP <=> 2,5-Diamino-6-(5-phospho-D-ribosylamino)pyrimidin-4(3H)-one. GTP + 4 H2O <=> Formate + 2,5-Diamino-6-(5-phospho-D-ribosylamino)pyrimidin-4(3H)-one + 2 Orthophosphate (R00425, EC 3.5.4.25). Catalysed by GTP cyclohydrolase II: ribA (H2514_00250); 3,4-dihydroxy 2-butanone 4-phosphate synthase / GTP cyclohydrolase II: ribB (H2514_01800).
* 2,5-Diamino-6-(5-phospho-D-ribosylamino)pyrimidin-4(3H)-one <=> 5-Amino-6-(5'-phosphoribosylamino)uracil. 2,5-Diamino-6-(5-phospho-D-ribosylamino)pyrimidin-4(3H)-one + H2O <=> 5-Amino-6-(5'-phosphoribosylamino)uracil + Ammonia (R03459, EC 3.5.4.26). Catalysed by diaminohydroxyphosphoribosylaminopyrimidine deaminase / 5-amino-6-(5-phosphoribosylamino)uracil reductase: ribD (H2514_01790).
* 5-Amino-6-(5'-phosphoribosylamino)uracil <=> 5-Amino-6-(5'-phospho-D-ribitylamino)uracil. 5-Amino-6-(5'-phospho-D-ribitylamino)uracil + NADP+ <=> 5-Amino-6-(5'-phosphoribosylamino)uracil + NADPH + H+ (R03458, EC 1.1.1.193). Catalysed by diaminohydroxyphosphoribosylaminopyrimidine deaminase / 5-amino-6-(5-phosphoribosylamino)uracil reductase: ribD.
* D-Ribulose 5-phosphate <=> L-3,4-Dihydroxybutan-2-one 4-phosphate. D-Ribulose 5-phosphate <=> L-3,4-Dihydroxybutan-2-one 4-phosphate + Formate (R07281, EC 4.1.99.12). Catalysed by 3,4-dihydroxy 2-butanone 4-phosphate synthase / GTP cyclohydrolase II: ribB.
* Demethylmenaquinol <=> Menaquinol. Demethylmenaquinol + S-Adenosyl-L-methionine <=> Menaquinol + S-Adenosyl-L-homocysteine (R09736, EC 2.1.1.163). Catalysed by demethylmenaquinone methyltransferase / 2-methoxy-6-polyprenyl-1,4-benzoquinol methylase: ubiE.
* L-Homoserine <=> O-Succinyl-L-homoserine. Succinyl-CoA + L-Homoserine <=> CoA + O-Succinyl-L-homoserine (R01777, EC 2.3.1.46). Catalysed by homoserine O-acetyltransferase/O-succinyltransferase: H2514_06210, H2514_09975.
* O-Succinyl-L-homoserine <=> L-Cystathionine. O-Succinyl-L-homoserine + L-Cysteine <=> L-Cystathionine + Succinate (R03260, EC 2.5.1.48). Catalysed by cystathionine gamma-synthase: metB (H2514_09970).
* L-Homocysteine <=> L-Methionine. 5-Methyltetrahydrofolate + L-Homocysteine <=> Tetrahydrofolate + L-Methionine (R00946, EC 2.1.1.13). Catalysed by 5-methyltetrahydrofolate--homocysteine methyltransferase: metH (H2514_07570).
* trans-Cinnamate <=> cis-3-(3-Carboxyethenyl)-3,5-cyclohexadiene-1,2-diol. trans-Cinnamate + Oxygen + NADH + H+ <=> cis-3-(3-Carboxyethenyl)-3,5-cyclohexadiene-1,2-diol + NAD+ (R06783, EC 1.14.12.19). Catalysed by 3-phenylpropionate/trans-cinnamate dioxygenase ferredoxin component: H2514_09630.
* 5-Carboxy-2-pentenoyl-CoA <=> (3S)-3-Hydroxyadipyl-CoA. 5-Carboxy-2-pentenoyl-CoA + H2O <=> (3S)-3-Hydroxyadipyl-CoA (R06942, EC 4.2.1.17). Catalysed by 3-hydroxyacyl-CoA dehydrogenase / enoyl-CoA hydratase / 3-hydroxybutyryl-CoA epimerase: H2514_04140.
* (3S)-3-Hydroxyadipyl-CoA <=> 3-Oxoadipyl-CoA. (3S)-3-Hydroxyadipyl-CoA + NAD+ <=> 3-Oxoadipyl-CoA + NADH + H+ (R06941, EC 1.1.1.35). Catalysed by 3-hydroxyacyl-CoA dehydrogenase / enoyl-CoA hydratase / 3-hydroxybutyryl-CoA epimerase: H2514_04140.
* Coproporphyrin III <=> Fe-coproporphyrin III. Fe-coproporphyrin III + 2 H+ <=> Coproporphyrin III + Fe2+ (R11329, EC 4.99.1.9). Catalysed by protoporphyrin/coproporphyrin ferrochelatase: hemH.
* 3-Hydroxy-L-kynurenine <=> 3-Hydroxyanthranilate. 3-Hydroxy-L-kynurenine + H2O <=> 3-Hydroxyanthranilate + L-Alanine (R02668, EC 3.7.1.3). Catalysed by kynureninase: kynU (H2514_07505).
* 4-Methyl-2-oxopentanoate + Thiamin diphosphate <=> 3-Methyl-1-hydroxybutyl-ThPP + CO2 (R07601, EC 1.2.4.4). Catalysed by 2-oxoisovalerate dehydrogenase E1 component subunit alpha: pdhA (H2514_01270).
* 3-Methyl-1-hydroxybutyl-ThPP + Enzyme N6-(lipoyl)lysine <=> [Dihydrolipoyllysine-residue (2-methylpropanoyl)transferase] S-(3-methylbutanoyl)dihydrolipoyllysine + Thiamin diphosphate (R07602, EC 1.2.4.4). Catalysed by 2-oxoisovalerate dehydrogenase E1 component subunit alpha: pdhA.
* Oxaloacetate <=> L-Aspartate. L-Aspartate + 2-Oxoglutarate <=> Oxaloacetate + L-Glutamate (R00355, EC 2.6.1.1). Catalysed by aspartate aminotransferase: H2514_02940.
* Pyruvate <=> L-Alanine. L-Alanine + 2-Oxoglutarate <=> Pyruvate + L-Glutamate (R00258, EC 2.6.1.2). Catalysed by alanine-synthesizing transaminase: H2514_12100.
* N-Acetyl-L-glutamate 5-semialdehyde <=> N-Acetylornithine. N-Acetylornithine + 2-Oxoglutarate <=> N-Acetyl-L-glutamate 5-semialdehyde + L-Glutamate (R02283, EC 2.6.1.11). Catalysed by acetylornithine/N-succinyldiaminopimelate aminotransferase: H2514_10975.
* N-Acetyl-L-citrulline <=> L-Citrulline. N-Acetyl-L-citrulline + H2O <=> Acetate + L-Citrulline (R09107, EC 3.5.1.16). Catalysed by acetylornithine deacetylase: H2514_08765.
* Pantetheine 4'-phosphate <=> Dephospho-CoA. ATP + Pantetheine 4'-phosphate <=> Diphosphate + Dephospho-CoA (R03035, EC 2.7.7.3). Catalysed by pantetheine-phosphate adenylyltransferase: coaD (H2514_09150).
* Nitrite <=> Nitric oxide. Nitric oxide + H2O + Ferricytochrome c <=> Nitrite + Ferrocytochrome c + H+ (R00783, EC 1.7.2.1). Catalysed by nitrite reductase (NO-forming): nirK (H2514_05820), nirK (H2514_11585).
* Nitrite <=> Nitric oxide. Nitric oxide + H2O + Oxidized azurin <=> Nitrite + Reduced azurin + H+ (R00785, EC 1.7.2.1). Catalysed by nitrite reductase (NO-forming): nirK.
* Acetate <=> Acetyl phosphate. ATP + Acetate <=> ADP + Acetyl phosphate (R00315, EC 2.7.2.1). Catalysed by acetate kinase: H2514_07005.
* Acetate <=> Acetyl-CoA. ATP + Acetate + CoA <=> AMP + Diphosphate + Acetyl-CoA (R00235, EC 6.2.1.1). Catalysed by acetyl-CoA synthetase: acs (H2514_00435).
* 10-Formyltetrahydrofolate <=> 5,10-Methenyltetrahydrofolate. 5,10-Methenyltetrahydrofolate + H2O <=> 10-Formyltetrahydrofolate + H+ (R01655, EC 3.5.4.9). Catalysed by methylenetetrahydrofolate dehydrogenase (NADP+) / methenyltetrahydrofolate cyclohydrolase: folD (H2514_06555).
* 5,10-Methenyltetrahydrofolate <=> 5,10-Methylenetetrahydrofolate. 5,10-Methylenetetrahydrofolate + NADP+ <=> 5,10-Methenyltetrahydrofolate + NADPH (R01220, EC 1.5.1.5). Catalysed by methylenetetrahydrofolate dehydrogenase (NADP+) / methenyltetrahydrofolate cyclohydrolase: folD.
* 5,10-Methylenetetrahydrofolate <=> 5-Methyltetrahydrofolate. 5-Methyltetrahydrofolate + NAD+ <=> 5,10-Methylenetetrahydrofolate + NADH + H+ (R07168, EC 1.5.1.54). Catalysed by methylenetetrahydrofolate reductase (NADH): metF (H2514_10165).
* Thiamin monophosphate <=> Thiamine. Thiamin monophosphate + H2O <=> Thiamine + Orthophosphate (R02135, EC 3.1.3.100). Catalysed by ribosome biogenesis GTPase / thiamine phosphate phosphatase: rsgA (H2514_12105).
* Orotate + 5-Phospho-alpha-D-ribose 1-diphosphate <=> Orotidine 5'-phosphate. Orotidine 5'-phosphate + Diphosphate <=> Orotate + 5-Phospho-alpha-D-ribose 1-diphosphate (R01870, EC 2.4.2.10). Catalysed by orotate phosphoribosyltransferase: pyrE (H2514_12405).
* Orotidine 5'-phosphate <=> UMP. Orotidine 5'-phosphate <=> UMP + CO2 (R00965, EC 4.1.1.23). Catalysed by orotidine-5'-phosphate decarboxylase: pyrF (H2514_01770).
* N-Formimino-L-glutamate <=> L-Glutamate. N-Formimino-L-glutamate + H2O <=> L-Glutamate + Formamide (R02285, EC 3.5.3.8). Catalysed by formiminoglutamase: hutG (H2514_06885), hutG (H2514_11395).
* N-Formyl-L-glutamate <=> L-Glutamate. N-Formyl-L-glutamate + H2O <=> Formate + L-Glutamate (R00525, EC 3.5.1.68). Catalysed by N-formylglutamate deformylase: hutG (H2514_03380).
* 7,8-Dihydroneopterin 3'-triphosphate <=> 6-Pyruvoyltetrahydropterin. 7,8-Dihydroneopterin 3'-triphosphate <=> 6-Pyruvoyltetrahydropterin + Triphosphate (R04286, EC 4.2.3.12). Catalysed by 6-pyruvoyltetrahydropterin/6-carboxytetrahydropterin synthase: queD.
* 1-(2-Carboxyphenylamino)-1-deoxy-D-ribulose 5-phosphate <=> Indoleglycerol phosphate. 1-(2-Carboxyphenylamino)-1-deoxy-D-ribulose 5-phosphate <=> Indoleglycerol phosphate + CO2 + H2O (R03508, EC 4.1.1.48). Catalysed by indole-3-glycerol phosphate synthase: trpC (H2514_01415).
* (2R)-3-Sulfolactate <=> 3-Sulfopyruvate. (2R)-3-Sulfolactate + NAD+ <=> 3-Sulfopyruvate + NADH + H+ (R07136, EC 1.1.1.37). Catalysed by malate dehydrogenase: H2514_02945.
* N-Acetylornithine <=> L-Ornithine. N-Acetylornithine + H2O <=> Acetate + L-Ornithine (R00669, EC 3.5.1.16). Catalysed by acetylornithine deacetylase: H2514_08765.
* L-Arginine <=> L-Ornithine + Urea. L-Arginine + H2O <=> L-Ornithine + Urea (R00551, EC 3.5.3.1). Catalysed by arginase: rocF (H2514_01240).
* L-Tyrosine <=> 3-(4-Hydroxyphenyl)pyruvate. L-Tyrosine + 2-Oxoglutarate <=> 3-(4-Hydroxyphenyl)pyruvate + L-Glutamate (R00734, EC 2.6.1.1, 2.6.1.57, 2.6.1.9). Catalysed by aspartate aminotransferase: H2514_02940; histidinol-phosphate aminotransferase: H2514_08700; aromatic-amino-acid transaminase: H2514_07835.
* 4-Maleylacetoacetate <=> 4-Fumarylacetoacetate (R03181, EC 5.2.1.2). Catalysed by maleylacetoacetate isomerase: maiA (H2514_01465).
* Nitrate <=> Nitrite. Nitrite + Acceptor + H2O <=> Nitrate + Reduced acceptor (R00798, EC 1.7.99.-). Catalysed by nitrate reductase / nitrite oxidoreductase, beta subunit: narH (H2514_04935); nitrate reductase gamma subunit: narI (H2514_04945).
* Acetoacetate <=> (R)-3-Hydroxybutanoate. (R)-3-Hydroxybutanoate + NAD+ <=> Acetoacetate + NADH + H+ (R01361, EC 1.1.1.30). Catalysed by 3-hydroxybutyrate dehydrogenase: H2514_09590.
* GTP <=> (8S)-3',8-Cyclo-7,8-dihydroguanosine 5'-triphosphate. GTP + S-Adenosyl-L-methionine + Reduced acceptor <=> (8S)-3',8-Cyclo-7,8-dihydroguanosine 5'-triphosphate + 5'-Deoxyadenosine + L-Methionine + Acceptor (R09394, EC 4.1.99.22). Catalysed by GTP 3',8-cyclase: moaA (H2514_04890).
* 8-Amino-7-(carboxyamino)nonanoate <=> Dethiobiotin. 8-Amino-7-(carboxyamino)nonanoate + ATP <=> Dethiobiotin + ADP + Orthophosphate (R12934, EC 6.3.3.3). Catalysed by dethiobiotin synthetase: bioD.
* L-Histidine <=> Hercynine. L-Histidine + 3 S-Adenosyl-L-methionine + H+ <=> Hercynine + 3 S-Adenosyl-L-homocysteine (R01169, EC 2.1.1.44). Catalysed by L-histidine Nalpha-methyltransferase: egtD (H2514_13190).
* S-Adenosyl-L-methionine <=> S-Adenosyl-L-homocysteine. S-Adenosyl-L-methionine + DNA cytosine <=> S-Adenosyl-L-homocysteine + 5-Methylcytosine in DNA (R04858, EC 2.1.1.37). Catalysed by DNA (cytosine-5)-methyltransferase 1: dcm (H2514_05460), dcm (H2514_05480).
* UDP <=> UTP. ATP + UDP <=> ADP + UTP (R00156, EC 2.7.4.6). Catalysed by nucleoside-diphosphate kinase: ndk.
* CTP <=> CDP. ATP + CDP <=> ADP + CTP (R00570, EC 2.7.4.6). Catalysed by nucleoside-diphosphate kinase: ndk.
* Sulfate <=> Adenylyl sulfate. ATP + Sulfate <=> Diphosphate + Adenylyl sulfate (R00529, EC 2.7.7.4). Catalysed by bifunctional enzyme CysN/CysC: cysN (H2514_01615); sulfate adenylyltransferase subunit 2: cysD (H2514_01620).
* Adenylyl sulfate <=> 3'-Phosphoadenylyl sulfate. ATP + Adenylyl sulfate <=> ADP + 3'-Phosphoadenylyl sulfate (R00509, EC 2.7.1.25). Catalysed by bifunctional enzyme CysN/CysC: cysN.
* UDP-alpha-D-galactose <=> UDP-glucose. UDP-glucose <=> UDP-alpha-D-galactose (R00291, EC 5.1.3.2). Catalysed by UDP-glucose 4-epimerase: galE (H2514_01500), galE (H2514_05295).
* sn-Glycerol 3-phosphate <=> 1-Acyl-sn-glycerol 3-phosphate. sn-Glycerol 3-phosphate + Acyl-CoA <=> 1-Acyl-sn-glycerol 3-phosphate + CoA (R00851, EC 2.3.1.15). Catalysed by glycerol-3-phosphate O-acyltransferase: plsB (H2514_00350).
* 4-Amino-5-hydroxymethyl-2-methylpyrimidine <=> 4-Amino-2-methyl-5-(phosphooxymethyl)pyrimidine. ATP + 4-Amino-5-hydroxymethyl-2-methylpyrimidine <=> ADP + 4-Amino-2-methyl-5-(phosphooxymethyl)pyrimidine (R03471, EC 2.7.1.49). Catalysed by hydroxymethylpyrimidine/phosphomethylpyrimidine kinase: thiD.
* Phenylpyruvate <=> L-Phenylalanine. L-Phenylalanine + 2-Oxoglutarate <=> Phenylpyruvate + L-Glutamate (R00694, EC 2.6.1.1, 2.6.1.57, 2.6.1.9). Catalysed by aspartate aminotransferase: H2514_02940; histidinol-phosphate aminotransferase: H2514_08700; aromatic-amino-acid transaminase: H2514_07835.
* Prephenate <=> L-Arogenate. Oxaloacetate + L-Arogenate <=> L-Aspartate + Prephenate (R01731, EC 2.6.1.57). Catalysed by aromatic-amino-acid transaminase: H2514_07835.
* Isocitrate <=> Citrate. Citrate <=> Isocitrate (R01324, EC 4.2.1.3). Catalysed by aconitate hydratase A / 2-methylisocitrate dehydratase: acnA.
* gamma-L-Glutamyl-L-cysteine <=> Glutathione. ATP + gamma-L-Glutamyl-L-cysteine + Glycine <=> ADP + Orthophosphate + Glutathione (R00497, EC 6.3.2.3). Catalysed by glutathione synthase: gshB (H2514_02320).
* Nitrate <=> Nitrite. Nitrate + Hydroquinone <=> Nitrite + Quinone + H2O (R09497, EC 1.7.5.1). Catalysed by nitrate reductase / nitrite oxidoreductase, beta subunit: narH; nitrate reductase gamma subunit: narI.
* D-Glucose 1-phosphate <=> D-Glucose 6-phosphate (R08639, EC 5.4.2.2). Catalysed by phosphoglucomutase: H2514_06665.
* Ubiquinone + NADH + H+ => Ubiquinol + NAD+. Ubiquinone + NADH + H+ + 4 H+ <=> Ubiquinol + NAD+ + 4 H+ (R11945, EC 7.1.1.2). Catalysed by NADH-quinone oxidoreductase subunit B: H2514_08405; NADH-quinone oxidoreductase subunit E: nuoE (H2514_08390); NADH-quinone oxidoreductase subunit F: nuoF (H2514_08385); NADH-quinone oxidoreductase subunit G: nuoG (H2514_08380); NADH-quinone oxidoreductase subunit H: nuoH (H2514_08375); NADH-quinone oxidoreductase subunit I: nuoI (H2514_08370); NADH-quinone oxidoreductase subunit K: nuoK (H2514_08360); NADH-quinone oxidoreductase subunit L: nuoL (H2514_08355); NADH-quinone oxidoreductase subunit N: nuoN (H2514_08345).
* 2-Oxoadipate <=> Glutaryl-CoA. 2-Oxoadipate + CoA + NAD+ <=> Glutaryl-CoA + CO2 + NADH + H+ (R01933, EC 1.2.1.-). Catalysed by dihydrolipoyl dehydrogenase: lpdA; 2-oxoglutarate dehydrogenase E2 component (dihydrolipoamide succinyltransferase): sucB.
* Malonyl-[acyl-carrier protein] + Hexadecanoyl-[acp] <=> 3-Oxostearoyl-[acp]. Hexadecanoyl-[acp] + Malonyl-[acyl-carrier protein] <=> 3-Oxostearoyl-[acp] + Acyl-carrier protein + CO2 (R07762, EC 2.3.1.179). Catalysed by 3-oxoacyl-[acyl-carrier-protein] synthase II: fabF.
* (3R)-3-Hydroxyoctadecanoyl-[acyl-carrier protein] <=> (2E)-Octadecenoyl-[acp]. (3R)-3-Hydroxyoctadecanoyl-[acyl-carrier protein] <=> (2E)-Octadecenoyl-[acp] + H2O (R07764, EC 2.3.1.-, 4.2.1.-). Catalysed by 3-hydroxyacyl-[acyl-carrier-protein] dehydratase: fabZ.
* Retinol <=> Retinal. Retinol + NAD+ <=> Retinal + NADH + H+ (R02124, EC 1.1.1.1). Catalysed by S-(hydroxymethyl)glutathione dehydrogenase / alcohol dehydrogenase: H2514_02040.
* CoA <=> Acyl-carrier protein. CoA + Apo-[acyl-carrier protein] <=> Adenosine 3',5'-bisphosphate + Acyl-carrier protein (R01625, EC 2.7.8.-). Catalysed by 4'-phosphopantetheinyl transferase: H2514_00500.
* Pantetheine 4'-phosphate <=> Dephospho-CoA. Dephospho-CoA + H2O <=> Pantetheine 4'-phosphate + AMP (R03036, EC 3.6.1.9). Catalysed by nucleoside triphosphate diphosphatase: mazG (H2514_02380).
* (S)-3-Hydroxybutanoyl-CoA <=> (R)-3-Hydroxybutanoyl-CoA (R03276, EC 5.1.2.3). Catalysed by 3-hydroxyacyl-CoA dehydrogenase / enoyl-CoA hydratase / 3-hydroxybutyryl-CoA epimerase: H2514_04140.
* (R)-3-Hydroxybutanoyl-CoA <=> Poly-beta-hydroxybutyrate. n (R)-3-Hydroxybutanoyl-CoA <=> Poly-beta-hydroxybutyrate + n CoA (R04254, EC 2.3.1.304). Catalysed by poly[(R)-3-hydroxyalkanoate] polymerase subunit PhaE: phaE (H2514_06170).
* Poly-beta-hydroxybutyrate <=> (R)-3-((R)-3-Hydroxybutanoyloxy)butanoate. Poly-beta-hydroxybutyrate + H2O <=> Poly[(R)-3-hydroxybutanoate]x + (R)-3-((R)-3-Hydroxybutanoyloxy)butanoate (R05118, EC 3.1.1.75). Catalysed by poly(3-hydroxybutyrate) depolymerase: phaZ (H2514_03315).
* L-Glutamate <=> L-Glutamine. L-Glutamine + H2O <=> L-Glutamate + Ammonia (R00256, EC 6.3.5.5). Catalysed by carbamoyl-phosphate synthase large subunit: carB; carbamoyl-phosphate synthase small subunit: carA.
* L-Glutamate <=> (S)-1-Pyrroline-5-carboxylate. (S)-1-Pyrroline-5-carboxylate + NAD+ + 2 H2O <=> L-Glutamate + NADH + H+ (R00707, EC 1.2.1.88). Catalysed by RHH-type transcriptional regulator, proline utilization regulon repressor / proline dehydrogenase / delta 1-pyrroline-5-carboxylate dehydrogenase: putA.
* (4R)-4-Hydroxy-2-oxoglutarate <=> L-erythro-4-Hydroxyglutamate. L-erythro-4-Hydroxyglutamate + 2-Oxoglutarate <=> (4R)-4-Hydroxy-2-oxoglutarate + L-Glutamate (R05052, EC 2.6.1.1). Catalysed by aspartate aminotransferase: H2514_02940.
* L-erythro-4-Hydroxyglutamate <=> L-1-Pyrroline-3-hydroxy-5-carboxylate. L-1-Pyrroline-3-hydroxy-5-carboxylate + NAD+ + 2 H2O <=> L-erythro-4-Hydroxyglutamate + NADH + H+ (R04444, EC 1.2.1.88). Catalysed by RHH-type transcriptional regulator, proline utilization regulon repressor / proline dehydrogenase / delta 1-pyrroline-5-carboxylate dehydrogenase: putA.
* L-erythro-4-Hydroxyglutamate <=> L-1-Pyrroline-3-hydroxy-5-carboxylate. L-1-Pyrroline-3-hydroxy-5-carboxylate + NADP+ + 2 H2O <=> L-erythro-4-Hydroxyglutamate + NADPH + H+ (R04445, EC 1.2.1.88). Catalysed by RHH-type transcriptional regulator, proline utilization regulon repressor / proline dehydrogenase / delta 1-pyrroline-5-carboxylate dehydrogenase: putA.
* L-erythro-4-Hydroxyglutamate <=> L-4-Hydroxyglutamate semialdehyde. L-erythro-4-Hydroxyglutamate + NADH + H+ <=> L-4-Hydroxyglutamate semialdehyde + NAD+ + H2O (R05051, EC 1.2.1.88). Catalysed by RHH-type transcriptional regulator, proline utilization regulon repressor / proline dehydrogenase / delta 1-pyrroline-5-carboxylate dehydrogenase: putA.
* Glyoxylate <=> Glycolate. Glycolate + Acceptor <=> Glyoxylate + Reduced acceptor (R00476, EC 1.1.99.14). Catalysed by glycolate dehydrogenase iron-sulfur subunit: H2514_01440.
* Glycine <=> L-2-Amino-3-oxobutanoic acid. Acetyl-CoA + Glycine <=> CoA + L-2-Amino-3-oxobutanoic acid (R00371, EC 2.3.1.29). Catalysed by glycine C-acetyltransferase: kbl (H2514_02995).
* L-Threonine <=> L-2-Amino-3-oxobutanoic acid. L-Threonine + NAD+ <=> L-2-Amino-3-oxobutanoic acid + NADH + H+ (R01465, EC 1.1.1.103). Catalysed by threonine 3-dehydrogenase: tdh (H2514_03000).
* Acetate <=> Acetyl adenylate. ATP + Acetate <=> Diphosphate + Acetyl adenylate (R00316, EC 6.2.1.1). Catalysed by acetyl-CoA synthetase: acs.
* Acetyl adenylate <=> Acetyl-CoA. Acetyl adenylate + CoA <=> AMP + Acetyl-CoA (R00236, EC 6.2.1.1). Catalysed by acetyl-CoA synthetase: acs.
* Acetyl phosphate <=> Acetate. Acetyl phosphate + H2O <=> Acetate + Orthophosphate (R00317, EC 3.6.1.7). Catalysed by acylphosphatase: H2514_02640.
* Pyruvate <=> Acetyl-CoA. Pyruvate + CoA + NAD+ <=> Acetyl-CoA + CO2 + NADH + H+ (R00209, EC 1.2.1.104). Catalysed by pyruvate dehydrogenase E1 component: aceE (H2514_12080); dihydrolipoyl dehydrogenase: lpdA; pyruvate dehydrogenase E2 component (dihydrolipoyllysine-residue acetyltransferase): H2514_11825.
* L-Cysteate <=> 3-Sulfopyruvate. L-Cysteate + 2-Oxoglutarate <=> 3-Sulfopyruvate + L-Glutamate (R02433, EC 2.6.1.1). Catalysed by aspartate aminotransferase: H2514_02940.
* 3-Sulfinylpyruvate <=> 3-Sulfino-L-alanine. 3-Sulfino-L-alanine + 2-Oxoglutarate <=> 3-Sulfinylpyruvate + L-Glutamate (R02619, EC 2.6.1.1). Catalysed by aspartate aminotransferase: H2514_02940.
* Mercaptopyruvate <=> L-Cysteine. L-Cysteine + 2-Oxoglutarate <=> Mercaptopyruvate + Glutamate (R00896, EC 2.6.1.1). Catalysed by aspartate aminotransferase: H2514_02940.
* Phosphoenolpyruvate <=> Pyruvate. Nucleoside triphosphate + Pyruvate <=> NDP + Phosphoenolpyruvate (R02320, EC 2.7.1.40). Catalysed by pyruvate kinase: pyk.
